One subsystem of filtered-Reactions.tbl (DriesClose/Validation-PaRMMoSaHN), a genome-scale metabolic model of an organism or community that the file does not name: 7 reactions and 2 genes.

- 2-Oxoglutarate + L-Aspartate <=> L-Glutamate + Oxaloacetate in the cytosol. L-Aspartate:2-oxoglutarate aminotransferase (EC 2.6.1.1), encoded by EGBHEG_09735 or EGBHEG_10665.
- 2-Oxoglutarate + L-Phenylalanine <=> L-Glutamate + Phenylpyruvate in the cytosol. L-Phenylalanine:2-oxoglutarate aminotransferase (EC 2.6.1.1, 2.6.1.57, 2.6.1.27), encoded by EGBHEG_09735 or EGBHEG_10665.
- 2-Oxoglutarate + L-Tyrosine <=> L-Glutamate + p-hydroxyphenylpyruvate in the cytosol. L-Tyrosine:2-oxoglutarate aminotransferase (EC 2.6.1.1), encoded by EGBHEG_09735 or EGBHEG_10665.
- 2-Oxoglutarate + L-Cysteine <=> L-Glutamate + Mercaptopyruvate in the cytosol. L-Cysteine:2-oxoglutarate aminotransferase (EC 2.6.1.1), encoded by EGBHEG_09735 or EGBHEG_10665.
- 2-Oxoglutarate + L-Cysteate <=> L-Glutamate + 3-Sulfopyruvate in the cytosol. L-Cysteate:2-oxoglutarate aminotransferase (EC 2.6.1.1), encoded by EGBHEG_09735 or EGBHEG_10665.
- 2-Oxoglutarate + 3-Sulfinoalanine <=> L-Glutamate + 3-Sulfinopyruvate in the cytosol. 3-Sulfino-L-alanine:2-oxoglutarate aminotransferase (EC 2.6.1.1), encoded by EGBHEG_09735 or EGBHEG_10665.
- 2-Oxoglutarate + (2S,4R)-2-amino-4-hydroxypentanedioate <=> L-Glutamate + (2R)-2-hydroxy-4-oxopentanedioate in the cytosol. L-erythro-4-Hydroxyglutamate:2-oxoglutarate aminotransferase (EC 2.6.1.1), encoded by EGBHEG_09735 or EGBHEG_10665.

Genes: EGBHEG_09735, EGBHEG_10665

Subsystem: (R)-cysteate degradation